Aromatic Compounds Degradation, B Ketoadipate pathway in an organism or community that the file does not name
Subsystem of CP063780 (sDiegoMart/coralme), a genome-scale metabolic model of an organism or community that the file does not name. It holds 9 reactions and 11 genes.
The model file names no subsystems; reactions are grouped by the subsystem or pathway that their identifiers have in BiGG, VMH, KEGG or MetaCyc, so a group may be only a fragment of its pathway.

1. 4 hydroxybenzoate NADPHoxygen oxidoreductase  3 hydroxylating, EC 1.14.13.2, 1.14.13.33
   O2 + H+ + Nicotinamide adenine dinucleotide phosphate - reduced + 4-Hydroxybenzoate -> H2O + Nicotinamide adenine dinucleotide phosphate + 3,4-Dihydroxybenzoate  (cytosol)
   Genes: G_PA14_03050

2. Catechol 1,2-dioxygenase;, EC 1.13.11.1
   O2 + Catechol -> 2 H+ + Cis,cis-Muconate  (cytosol)
   Genes: G_PA14_32240

3. Muconate cycloisomerase, EC 5.5.1.1
   H+ + Cis,cis-Muconate <-> Mucolactone  (cytosol)
   Genes: G_PA14_32220

4. Mucolactone isomerase, EC 5.3.3.4
   Mucolactone <-> 5-Oxo-4,5-dihydrofuran-2-acetate  (cytosol)
   Genes: G_PA14_32230

5. 3-oxoadipate enol-lactone hydrolase, EC 3.1.1.24
   H2O + 5-Oxo-4,5-dihydrofuran-2-acetate -> H+ + 3-Oxoadipate  (cytosol)
   Genes: G_PA14_02840

6. 3-oxoadipate CoA-transferase, EC 2.8.3.6, 2.8.3.5
   Succinyl-CoA + 3-Oxoadipate -> 3-Oxoadipyl-CoA + Succinate  (cytosol)
   Genes: G_PA14_38660 and G_PA14_38640

7. Dehydroshikimate dehydratase, EC 4.2.1.118, 1.13.11.27
   3-Dehydroshikimate -> H2O + 3,4-Dihydroxybenzoate  (cytosol)
   Genes: G_PA14_03000

8. 3 carboxy cis cis muconate cycloisomerase, EC 5.5.1.2
   H+ + Cis,cis-Butadiene-1,2,4-tricarboxylate -> 4-Carboxymuconolactone  (cytosol)
   Genes: G_PA14_02830

9. 4-CARBOXYMUCONOLACTONE-DECARBOXYLASE-RXN, EC 4.1.1.44
   H+ + 4-Carboxymuconolactone -> CO2 + 5-Oxo-4,5-dihydrofuran-2-acetate  (cytosol)
   Genes: G_PA14_02850 or G_PA14_58220

Genes: G_PA14_02850, G_PA14_58220, G_PA14_03050, G_PA14_32240, G_PA14_03000, G_PA14_32220, G_PA14_02830, G_PA14_32230, G_PA14_02840, G_PA14_38660, G_PA14_38640